S1SBMLmodel (Benjamin-Reyes-S/MitoCore-curation-workflow): Urea Cycle
Organism: Homo sapiens
5 reactions and 4 genes.

- ATP + L-Aspartate + L-Citrulline => H + AMP + Diphosphate + N-(L-Arginino)succinate in the cytosol. ARGSS ATP + L-Citrulline + L-Aspartate --> AMP + Diphosphate + N-(L-Arginino)succinate (EC 6.3.4.5), encoded by ASS1.
- N-(L-Arginino)succinate [cytosol] + 1.79211e-05 Pseudo-metabolite of protein ENSG00000126522 [sMOMENT] + 0.000925771 prot_pool pseudometabolite for unmeasured proteins [autoPACMEN] => Fumarate [cytosol] + L-Arginine [cytosol]. ARGSL N-(L-Arginino)succinate --> Fumarate + L-Arginine (EC 4.3.2.1), encoded by ASL.
- H2O [cytosol] + L-Arginine [cytosol] + 8.04051e-06 prot_pool pseudometabolite for unmeasured proteins [autoPACMEN] => L-Ornithine [cytosol] + Urea [cytosol]. ARGN L-Arginine + H2O --> L-Ornithine + Urea (EC 3.5.3.1, 3.5.3.7), encoded by ARG1.
- Fumarate [cytosol] + L-Arginine [cytosol] + 1.79211e-05 Pseudo-metabolite of protein ENSG00000126522 [sMOMENT] + 0.000925771 prot_pool pseudometabolite for unmeasured proteins [autoPACMEN] => N-(L-Arginino)succinate [cytosol]. ARGSL N-(L-Arginino)succinate --> Fumarate + L-Arginine (EC 4.3.2.1), encoded by ASL.
- H2O [mitochondrion] + L-Arginine [mitochondrion] + 8.04051e-06 prot_pool pseudometabolite for unmeasured proteins [autoPACMEN] => L-Ornithine [mitochondrion] + Urea [mitochondrion]. ARGNm L-Arginine + H2O --> L-Ornithine + Urea (EC 3.5.3.1, 3.5.3.7), encoded by ARG2 or ARG1.

Genes: ARG1, ASS1, ARG2, ASL